One subsystem of 1249653.3 (emmamglass/PATHGENN), a genome-scale metabolic model of Ehrlichia chaffeensis str. Liberty: 4 reactions and 2 genes.
The model file names no subsystems; reactions are grouped by the subsystem or pathway that their identifiers have in BiGG, VMH, KEGG or MetaCyc, so a group may be only a fragment of its pathway.
The model names genes by KEGG entries, such as ech:ECH_0847. These are probably homologs, not this organism's own genes.

1. 4-Glutathionyl Cyclophosphamide Hydrolase, EC 2.5.1.18
   Aldophosphamide + GSH ⇌ 4-Glutathionyl cyclophosphamide + H2O  (cytosol)
   Genes: ech:ECH_0847

2. 2-phenyl-1,3-propanediol monocarbamate:NAD+ oxidoreductase, EC 1.1.1.1
   2-Phenyl-1,3-propanediol monocarbamate + NAD ⇌ 3-Carbamoyl-2-phenylpropionaldehyde + NADH + H+  (cytosol)
   Genes: myt:MYE_00095

3. 4-hydroxy-5-phenyltetrahydro-1,3-oxazin-2-one:NAD+ oxidoreductase, EC 1.1.1.1
   4-Hydroxy-5-phenyltetrahydro-1,3-oxazin-2-one + NAD → 5-Phenyl-1,3-oxazinane-2,4-dione + NADH + H+  (cytosol)
   Genes: myt:MYE_00095

4. alcophosphamide:NAD+ oxidoreductase, EC 1.1.1.1
   NADH + H+ + Aldophosphamide ⇌ Alcophosphamide + NAD  (cytosol)
   Genes: myt:MYE_00095

Subsystem: Drug metabolism - cytochrome P450